Cardiolipin Biosynthesis CL(14:0/i-15:0/17:0/a-21:0) (SMP0203334)

Organism: Homo sapiens
Category: Metabolite Pathway / Metabolic

Description
Cardiolipin (CL) is an important component of the inner mitochondrial membrane where it constitutes about 20% of the total lipid composition. It is essential for the optimal function of numerous enzymes that are involved in mitochondrial energy metabolism (Wikipedia). Cardiolipin biosynthesis occurs mainly in the mitochondria, but there also exists an alternative synthesis route for CDP-diacylglycerol that takes place in the endoplasmic reticulum. This second route may supplement this pathway. All membrane-localized enzymes are coloured dark green in the image. First, dihydroxyacetone phosphate (or glycerone phosphate) from glycolysis is used by the cytosolic enzyme glycerol-3-phosphate dehydrogenase [NAD(+)] to synthesize sn-glycerol 3-phosphate. Second, the mitochondrial outer membrane enzyme glycerol-3-phosphate acyltransferase esterifies an acyl-group to the sn-1 position of sn-glycerol 3-phosphate to form 1-acyl-sn-glycerol 3-phosphate (lysophosphatidic acid or LPA). Third, the enzyme 1-acyl-sn-glycerol-3-phosphate acyltransferase converts LPA into phosphatidic acid (PA or 1,2-diacyl-sn-glycerol 3-phosphate) by esterifying an acyl-group to the sn-2 position of the glycerol backbone. PA is then transferred to the inner mitochondrial membrane to continue cardiolipin synthesis. Fourth, magnesium-dependent phosphatidate cytidylyltransferase catalyzes the conversion of PA into CDP-diacylglycerol. Fifth, CDP-diacylglycerol--glycerol-3-phosphate 3-phosphatidyltransferase synthesizes phosphatidylglycerophosphate (PGP). Sixth, phosphatidylglycerophosphatase and protein-tyrosine phosphatase dephosphorylates PGP to form phosphatidylglycerol (PG). Last, cardiolipin synthase catalyzes the synthesis of cardiolipin by transferring a phosphatidyl group from a second CDP-diacylglycerol to PG. It requires a divalent metal cation cofactor.

References
PMID 16678169, PMID 21173190, PMID 22409430, PMID 16460752, PMID 24549054, PMID 7772607, PMID 14702039, PMID 17974005